ATLASmodel_new (apachecolab/GEM-Generation-Pipeline): Reactions with no subsystem (part 317 of 453)
Organism: an organism or community that the file does not name
133845 reactions.

91650. R83397
   D-Ribulose + Phosphatidylinositol-3,4,5-trisphosphate <=> 1-Phosphatidyl-D-myo-inositol 4,5-bisphosphate + L-Xylulose 1-phosphate

91651. R83740
   Pyridoxine + Phosphatidylinositol-3,4,5-trisphosphate <=> Pyridoxine phosphate + 1-Phosphatidyl-D-myo-inositol 4,5-bisphosphate

91652. R85153
   all-trans-Undecaprenyl phosphate + Phosphatidylinositol-3,4,5-trisphosphate <=> di-trans,poly-cis-Undecaprenyl diphosphate + 1-Phosphatidyl-D-myo-inositol 4,5-bisphosphate

91653. R85149
   all-trans-Undecaprenyl phosphate + N-Acetylneuraminate 9-phosphate <=> N-Acetylneuraminate + di-trans,poly-cis-Undecaprenyl diphosphate

91654. R82966
   N-Acetylneuraminate + N-Acetyl-O-demethylpuromycin-5'-phosphate <=> N-Acetylneuraminate 9-phosphate + N-Acetyl-O-demethylpuromycin

91655. R82968
   N-Acetylneuraminate + Phosphatidylinositol-3,4,5-trisphosphate <=> N-Acetylneuraminate 9-phosphate + 1-Phosphatidyl-1D-myo-inositol 3,5-bisphosphate

91656. R82969
   N-Acetylneuraminate + O-Phospho-4-hydroxy-L-threonine <=> 4-Hydroxy-L-threonine + N-Acetylneuraminate 9-phosphate

91657. R81353
   dCMP + 4-Hydroxy-L-threonine <=> Deoxycytidine + O-Phospho-4-hydroxy-L-threonine

91658. R59349
   3-Methoxytyramine + 2-Oxo-3-hydroxy-4-phosphobutanoate <=> 3-Methoxy-4-hydroxyphenylacetaldehyde + O-Phospho-4-hydroxy-L-threonine

91659. R59342
   3-Methoxytyramine + C20911 <=> 3-Methoxy-4-hydroxyphenylacetaldehyde + C20912

91660. R59377
   L-Normetanephrine + C20911 <=> 3-Methoxy-4-hydroxyphenylglycolaldehyde + C20912

91661. R59417
   4-(2-Amino-5-hydroxyphenyl)-2,4-dioxobutanoate + C20912 <=> 5-Hydroxykynurenine + C20911

91662. R59515
   Parapyruvate + C20912 <=> 4-Hydroxy-4-methylglutamate + C20911

91663. R59546
   2-Oxo-3-hydroxy-4-phosphobutanoate + C20912 <=> O-Phospho-4-hydroxy-L-threonine + C20911

91664. R59578
   Clavaminic acid + C20911 <=> Clavulanate-9-aldehyde + C20912

91665. R59605
   Glyoxal + C20912 <=> Aminoacetaldehyde + C20911

91666. R59630
   Ethylendiamine dihydroiodide + C20911 <=> Aminoacetaldehyde + C20912

91667. R59656
   L-beta-Phenylalanine + C20911 <=> 3-Oxo-3-phenylpropanoate + C20912

91668. R59680
   beta-Phenylalanoyl-CoA + C20911 <=> Benzoyl acetyl-CoA + C20912

91669. R59728
   Pyruvophenone + C20912 <=> D-Cathinone + C20911

91670. R59760
   1-Aminomethylphosphonic acid + C20911 <=> Formylphosphonate + C20912

91671. R59748
   1-Aminomethylphosphonic acid + 2-Oxo-7-methylthioheptanoic acid <=> Trihomomethionine + Formylphosphonate

91672. R59720
   D-Cathinone + 2-Oxo-7-methylthioheptanoic acid <=> Trihomomethionine + Pyruvophenone

91673. R59774
   Hydroxypyruvaldehyde phosphate + Trihomomethionine <=> 3-Amino-2-oxopropyl phosphate + 2-Oxo-7-methylthioheptanoic acid

91674. R59862
   Didemethylcitalopram + 2-Oxo-7-methylthioheptanoic acid <=> Citalopram aldehyde + Trihomomethionine

91675. R59857
   Didemethylcitalopram + 2-Oxo-8-methylthiooctanoic acid <=> Citalopram aldehyde + Tetrahomomethionine

91676. R59858
   Didemethylcitalopram + 2-Oxo-9-methylthiononanoic acid <=> Citalopram aldehyde + Pentahomomethionine

91677. R59859
   Didemethylcitalopram + 2-Oxo-10-methylthiodecanoic acid <=> Citalopram aldehyde + Hexahomomethionine

91678. R59860
   Didemethylcitalopram + 2-Oxo-5-methylthiopentanoic acid <=> Citalopram aldehyde + Homomethionine

91679. R59861
   Didemethylcitalopram + 2-Oxo-6-methylthiohexanoic acid <=> Citalopram aldehyde + Dihomomethionine

91680. R59863
   Citalopram aldehyde + Nocardicin C <=> Didemethylcitalopram + Nocardicin D

91681. R59864
   Didemethylcitalopram + Deamino-alpha-keto-demethylphosphinothricin <=> Citalopram aldehyde + Demethylphosphinothricin

91682. R59865
   Didemethylcitalopram + LysW-gamma-L-alpha-aminoadipate 6-semialdehyde <=> Citalopram aldehyde + LysW-gamma-L-lysine

91683. R59866
   Didemethylcitalopram + 2-Oxo-4-phenylbutyric acid <=> Citalopram aldehyde + L-Homophenylalanine

91684. R59867
   Citalopram aldehyde + (2R,3R)-3-Methylornithinyl-N6-lysine <=> Didemethylcitalopram + (2R,3R)-3-Methylglutamyl-5-semialdehyde-N6-lysine

91685. R59868
   Didemethylcitalopram + 2'-Deamino-2'-hydroxy-6'-dehydroparomamine <=> Citalopram aldehyde + 2'-Deamino-2'-hydroxyneamine

91686. R59869
   Didemethylcitalopram + (3S)-2-Oxo-3-phenylbutanoate <=> Citalopram aldehyde + (2S,3S)-3-Methylphenylalanine

91687. R59870
   Didemethylcitalopram + C20911 <=> Citalopram aldehyde + C20912

91688. R59871
   Didemethylcitalopram + LysW-L-glutamate 5-semialdehyde <=> Citalopram aldehyde + LysW-L-ornithine

91689. R59343
   3-Methoxy-4-hydroxyphenylacetaldehyde + LysW-L-ornithine <=> 3-Methoxytyramine + LysW-L-glutamate 5-semialdehyde

91690. R59378
   3-Methoxy-4-hydroxyphenylglycolaldehyde + LysW-L-ornithine <=> L-Normetanephrine + LysW-L-glutamate 5-semialdehyde

91691. R59418
   5-Hydroxykynurenine + LysW-L-glutamate 5-semialdehyde <=> 4-(2-Amino-5-hydroxyphenyl)-2,4-dioxobutanoate + LysW-L-ornithine

91692. R59516
   Parapyruvate + LysW-L-ornithine <=> 4-Hydroxy-4-methylglutamate + LysW-L-glutamate 5-semialdehyde

91693. R59547
   2-Oxo-3-hydroxy-4-phosphobutanoate + LysW-L-ornithine <=> O-Phospho-4-hydroxy-L-threonine + LysW-L-glutamate 5-semialdehyde

91694. R59579
   Clavaminic acid + LysW-L-glutamate 5-semialdehyde <=> Clavulanate-9-aldehyde + LysW-L-ornithine

91695. R59606
   Aminoacetaldehyde + LysW-L-glutamate 5-semialdehyde <=> Glyoxal + LysW-L-ornithine

91696. R59385
   L-Normetanephrine + Glyoxal <=> 3-Methoxy-4-hydroxyphenylglycolaldehyde + Aminoacetaldehyde

91697. R59375
   3-Methoxy-4-hydroxyphenylglycolaldehyde + L-beta-Phenylalanine <=> L-Normetanephrine + 3-Oxo-3-phenylpropanoate

91698. R59382
   L-Normetanephrine + Parapyruvate <=> 3-Methoxy-4-hydroxyphenylglycolaldehyde + 4-Hydroxy-4-methylglutamate

91699. R59383
   L-Normetanephrine + 2-Oxo-3-hydroxy-4-phosphobutanoate <=> 3-Methoxy-4-hydroxyphenylglycolaldehyde + O-Phospho-4-hydroxy-L-threonine

91700. R59384
   3-Methoxy-4-hydroxyphenylglycolaldehyde + Clavaminic acid <=> L-Normetanephrine + Clavulanate-9-aldehyde

91701. R59387
   L-Normetanephrine + Pyruvophenone <=> 3-Methoxy-4-hydroxyphenylglycolaldehyde + D-Cathinone

91702. R59390
   L-Normetanephrine + Hydroxypyruvaldehyde phosphate <=> 3-Methoxy-4-hydroxyphenylglycolaldehyde + 3-Amino-2-oxopropyl phosphate

91703. R131849
   Glyoxylate + 4-Hydroxy-3-methoxy-benzaldehyde <=> CO2 + 3-Methoxy-4-hydroxyphenylglycolaldehyde

91704. R131907
   Formaldehyde + 4-Hydroxy-3-methoxy-benzaldehyde <=> 3-Methoxy-4-hydroxyphenylglycolaldehyde

91705. R57469
   1-Phenylethylamine + Hydroxypyruvaldehyde phosphate <=> Acetophenone + 3-Amino-2-oxopropyl phosphate

91706. R130973
   H2O + 3-Oxo-3-phenylpropanoate <=> HCO3-|Bicarbonate|Hydrogencarbonate|Acidcarbonate| + Acetophenone

91707. R130918
   H2O + 2-Maleylacetate <=> HCO3-|Bicarbonate|Hydrogencarbonate|Acidcarbonate| + cis-Acetylacrylate

91708. R130922
   H2O + Hydroxymalonate <=> Glycolate + HCO3-|Bicarbonate|Hydrogencarbonate|Acidcarbonate|

91709. R76580
   Glycolate + 2,4-DB <=> 4-Hydroxybutanoic acid + 2,4-Dichlorophenoxyacetate

91710. R22221
   2 H+ + 2,4,5-Trichlorophenoxyacetic acid <=> Cl- + 2,4-Dichlorophenoxyacetate

91711. R22191
   2 H+ + 1,2,4-Trichlorobenzene <=> Cl- + 1,3-Dichlorobenzene

91712. R22318
   2 H+ + 1,2,3-Trichlorobenzene <=> Cl- + 1,3-Dichlorobenzene

91713. R130392
   H2O + 2,6-Dichlorobenzamide <=> CO2 + Ammonia + 1,3-Dichlorobenzene

91714. R131665
   2,4-Dichlorobenzoate <=> CO2 + 1,3-Dichlorobenzene

91715. R22192
   2 H+ + 1,2,4-Trichlorobenzene <=> Cl- + 1,2-Dichlorobenzene

91716. R22317
   2 H+ + 1,2,3-Trichlorobenzene <=> Cl- + 1,2-Dichlorobenzene

91717. R131237
   H2O + 1,2-Dichlorobenzene <=> Cl- + 2-Chlorophenol

91718. R129534
   H2O + 2-Chloronitrobenzene <=> Nitrite + 2-Chlorophenol

91719. R131254
   H2O + 2-Chlorophenol <=> Catechol + Cl-

91720. R22193
   2 H+ + gamma-Pentachlorocyclohexene <=> Cl- + delta-3,4,5,6-Tetrachlorocyclohexene

91721. R22198
   2 H+ + Chlorphentermine <=> Cl- + Phentermine

91722. R9857
   Formaldehyde + FADH2 + Phentermine <=> H2O + FAD + Mephentermine

91723. R26732
   L-Homocysteine + Mephentermine <=> L-Methionine + Phentermine

91724. R26692
   L-Homocysteine + N-Dimethyl-2-aminoethylphosphonate <=> L-Methionine + N-Monomethyl-2-aminoethylphosphonate

91725. R26695
   L-Homocysteine + (S)-cis-N-Methylstylopine <=> L-Methionine + Stylopine

91726. R26698
   L-Homocysteine + N-Methylpelletierine <=> L-Methionine + Pelletierine

91727. R26699
   L-Homocysteine + Hordenine <=> L-Methionine + N-Methyltyramine

91728. R26702
   L-Homocysteine + N-Trimethyl-2-aminoethylphosphonate <=> L-Methionine + N-Dimethyl-2-aminoethylphosphonate

91729. R26706
   L-Homocysteine + Amitriptyline <=> L-Methionine + Nortriptyline

91730. R9829
   Formaldehyde + FADH2 + Nortriptyline <=> H2O + FAD + Amitriptyline

91731. R26708
   L-Homocysteine + Diazepam <=> L-Methionine + Nordazepam

91732. R131675
   Clorazepate <=> CO2 + Nordazepam

91733. R26711
   L-Homocysteine + Imipramine <=> L-Methionine + Desipramine

91734. R9835
   Formaldehyde + FADH2 + Desipramine <=> H2O + FAD + Imipramine

91735. R22214
   2 H+ + Clomipramine <=> Cl- + Imipramine

91736. R22199
   2 H+ + 2,5-Dichloro-cis,cis-muconate <=> Cl- + 2-Chloro-cis,cis-muconate

91737. R22515
   2 H+ + 2,4-Dichloro-cis,cis-muconate <=> Cl- + 2-Chloro-cis,cis-muconate

91738. R131168
   H2O + 2-Chloro-cis,cis-muconate <=> Cl- + 2-Hydroxymuconate

91739. R131144
   H2O + 2-Fluoro-cis,cis-muconate <=> Fluoride + 2-Hydroxymuconate

91740. R131388
   (1E,3E)-4-Hydroxybuta-1,3-diene-1,2,4-tricarboxylate <=> CO2 + 2-Hydroxymuconate

91741. R131522
   2-Hydroxymuconate <=> CO2 + 2-Hydroxy-2,4-pentadienoate

91742. R22257
   2 H+ + 2-Hydroxy-3-chloropenta-2,4-dienoate <=> 2-Hydroxy-2,4-pentadienoate + Cl-

91743. R131058
   2-Hydroxy-2,4-pentadienoate + Calcium formate <=> H2O + Formate + 2-Hydroxymuconate semialdehyde

91744. R130052
   H2O + Folinic acid <=> Formate + Tetrahydrofolate

91745. R130163
   H2O + Formyl-5-hydroxykynurenamine <=> Formate + 5-Hydroxykynurenamine

91746. R27250
   Folinic acid + 5-Hydroxykynurenamine <=> Tetrahydrofolate + Formyl-5-hydroxykynurenamine

91747. R27268
   5-Hydroxykynurenamine + (6R)-10-Formyltetrahydropteroyldiglutamate <=> Formyl-5-hydroxykynurenamine + THF-L-glutamate

91748. R131347
   5-Hydroxy-N-formylkynurenine <=> CO2 + Formyl-5-hydroxykynurenamine

91749. R27164
   Methanofuran + (6R)-10-Formyltetrahydropteroyldiglutamate <=> Formylmethanofuran + THF-L-glutamate

91750. R27287
   (6R)-10-Formyltetrahydropteroyldiglutamate + Methionyl peptide <=> THF-L-glutamate + Formyl-L-methionyl peptide

91751. R130057
   L-Glutamate + THF-L-glutamate <=> H2O + THF-polyglutamate

91752. R27297
   10-Formyltetrahydrofolylpolyglutamate + Methionyl peptide <=> THF-polyglutamate + Formyl-L-methionyl peptide

91753. R130056
   H2O + THF-polyglutamate <=> Tetrahydrofolate + (5-L-Glutamyl)-L-glutamate

91754. R19542
   2 NADPH + Oxygen + H+ + (5-L-Glutamyl)-L-glutamine <=> H2O + 2 NADP+|NADP|Nicotinamideadenine dinucleotide phosphate|beta-Nicotinamideadenine dinucleotide phosphate|TPN|Triphosphopyridinenucleotide| + Ammonia + (5-L-Glutamyl)-L-glutamate

91755. R129879
   H2O + Coenzyme F420 <=> (5-L-Glutamyl)-L-glutamate + Coenzyme F420-0

91756. R133987
   ATP + L-Glutamate + Coenzyme F420-0 <=> Diphosphate + AMP + Coenzyme F420-1

91757. R129880
   L-Glutamate + Coenzyme F420-1 <=> H2O + Coenzyme F420

91758. R129692
   L-Glutamate + Coenzyme F420 <=> H2O + Coenzyme F420-3

91759. R133986
   ATP + (5-L-Glutamyl)-L-glutamate + Coenzyme F420-1 <=> Diphosphate + AMP + Coenzyme F420-3

91760. R134266
   ATP + L-Glutamate + Coenzyme F420 <=> Diphosphate + AMP + Coenzyme F420-3

91761. R134444
   ATP + (5-L-Glutamyl)-L-glutamate + Coenzyme F420-1 <=> ADP + Orthophosphate + Coenzyme F420-3

91762. R133985
   ATP + L-Glutamate + Coenzyme F420-1 <=> Diphosphate + AMP + Coenzyme F420

91763. R133988
   ATP + (5-L-Glutamyl)-L-glutamate + Coenzyme F420-0 <=> Diphosphate + AMP + Coenzyme F420

91764. R134440
   ATP + (5-L-Glutamyl)-L-glutamate + Coenzyme F420-0 <=> ADP + Orthophosphate + Coenzyme F420

91765. R134443
   ATP + L-Glutamate + Coenzyme F420-1 <=> ADP + Orthophosphate + Coenzyme F420

91766. R134439
   ATP + L-Glutamate + Coenzyme F420-0 <=> ADP + Orthophosphate + Coenzyme F420-1

91767. R130075
   H2O + 5-D-Glutamyl-D-glutamyl-peptide <=> Amine + (5-L-Glutamyl)-L-glutamate

91768. R130108
   H2O + 5-Methyltetrahydropteroyltri-L-glutamate <=> 5-Methyltetrahydrofolate + (5-L-Glutamyl)-L-glutamate

91769. R130140
   H2O + (5-L-Glutamyl)-L-glutamate <=> 2 L-Glutamate

91770. R127654
   Orthophosphate + L-Glutamate <=> H2O + L-Glutamyl 5-phosphate

91771. R130084
   H2O + N-Acetyl-L-glutamate 5-phosphate <=> Acetate + L-Glutamyl 5-phosphate

91772. R134157
   ATP + Acetate + L-Glutamyl 5-phosphate <=> Diphosphate + AMP + N-Acetyl-L-glutamate 5-phosphate

91773. R127887
   Orthophosphate + N-Acetyl-L-glutamate <=> H2O + N-Acetyl-L-glutamate 5-phosphate

91774. R134619
   ATP + Acetate + L-Glutamyl 5-phosphate <=> ADP + Orthophosphate + N-Acetyl-L-glutamate 5-phosphate

91775. R134379
   ATP + L-Glutamyl 5-phosphate + alpha-Aminoadipate carrier protein LysW <=> Diphosphate + AMP + LysW-L-glutamyl 5-phosphate

91776. R134453
   ATP + L-Glutamyl 5-phosphate + alpha-Aminoadipate carrier protein LysW <=> ADP + Orthophosphate + LysW-L-glutamyl 5-phosphate

91777. R127149
   H2O + Citronellyl acetate <=> Acetate + beta-Citronellol

91778. R127151
   H2O + 2-O-Acetylpseudolycorine <=> Acetate + Pseudolycorine

91779. R127153
   H2O + alpha-Terpinyl acetate <=> Acetate + (R)-(+)-alpha-Terpineol

91780. R127154
   H2O + Butyl acetate <=> Acetate + 1-Butanol

91781. R127165
   H2O + Paramethasone acetate <=> Acetate + Paramethasone

91782. R127223
   H2O + [Dihydrolipoyllysine-residue acetyltransferase] S-acetyldihydrolipoyllysine <=> Acetate + Dihydrolipoylprotein

91783. R42156
   H2O + 3-(Hydrohydroxyphosphoryl)pyruvate + [Dihydrolipoyllysine-residue acetyltransferase] S-acetyldihydrolipoyllysine <=> Dihydrolipoylprotein + 2-Phosphinomethylmalate

91784. R42214
   H2O + S-Acetyldihydrolipoamide + 3-(Hydrohydroxyphosphoryl)pyruvate <=> Dihydrolipoamide + 2-Phosphinomethylmalate

91785. R132176
   2-Phosphinomethylmalate <=> Acetate + 3-(Hydrohydroxyphosphoryl)pyruvate

91786. R127305
   H2O + Acetyl-[acyl-carrier protein] <=> Acetate + Thiol

91787. R116823
   S-Alkyl thiosulfate + Glycolithocholate <=> Thiol + Sulfoglycolithocholate

91788. R116824
   S-Alkyl thiosulfate + Petromyzonol <=> Thiol + Petromyzonol 24-sulfate

91789. R115597
   Quercetin 3-sulfate + Petromyzonol 24-sulfate <=> Quercetin 3,3'-bissulfate + Petromyzonol

91790. R114398
   Ascorbate + Quercetin 3,3'-bissulfate <=> Quercetin 3-sulfate + Ascorbate 2-sulfate

91791. R114082
   D-Glucose + Ascorbate 2-sulfate <=> Ascorbate + D-Galactose 6-sulfate

91792. R86431
   dGMP + L-Ascorbate 6-phosphate <=> Ascorbate + dGDP

91793. R86280
   dGDP + Streptomycin 3''-phosphate <=> dGTP + Streptomycin

91794. R86282
   dGDP + D-Galactosamine 1-phosphate <=> dGTP + D-Glucosamine

91795. R86285
   dGDP + 2-Deoxystreptamine phospahte <=> dGTP + 2-Deoxystreptamine

91796. R86294
   dGDP + 2-Deoxystreptamine 4-phosphate <=> dGTP + 2-Deoxystreptamine

91797. R86586
   dGMP + 2-Deoxystreptamine phospahte <=> dGDP + 2-Deoxystreptamine

91798. R86595
   dGMP + 2-Deoxystreptamine 4-phosphate <=> dGDP + 2-Deoxystreptamine

91799. R86824
   dTDP + 2-Deoxystreptamine phospahte <=> dTTP + 2-Deoxystreptamine

91800. R86833
   dTDP + 2-Deoxystreptamine 4-phosphate <=> dTTP + 2-Deoxystreptamine

91801. R87123
   dTMP + 2-Deoxystreptamine phospahte <=> dTDP + 2-Deoxystreptamine

91802. R87132
   dTMP + 2-Deoxystreptamine 4-phosphate <=> dTDP + 2-Deoxystreptamine

91803. R87955
   Thiamine + 2-Deoxystreptamine phospahte <=> Thiamin monophosphate + 2-Deoxystreptamine

91804. R87964
   Thiamine + 2-Deoxystreptamine 4-phosphate <=> Thiamin monophosphate + 2-Deoxystreptamine

91805. R88152
   Xylitol + 2-Deoxystreptamine phospahte <=> D-Ribitol 5-phosphate + 2-Deoxystreptamine

91806. R88160
   Xylitol + 2-Deoxystreptamine 4-phosphate <=> D-Ribitol 5-phosphate + 2-Deoxystreptamine

91807. R88491
   Mannitol + 2'-Deamino-2'-hydroxyparomamine <=> 2-Deoxystreptamine + Melibiitol

91808. R88639
   Mannitol + 2-Deoxystreptamine phospahte <=> D-Mannitol 1-phosphate + 2-Deoxystreptamine

91809. R88651
   Mannitol + 2-Deoxystreptamine 4-phosphate <=> D-Mannitol 1-phosphate + 2-Deoxystreptamine

91810. R88999
   Phosphatidate + 2-Deoxystreptamine phospahte <=> 2-Deoxystreptamine + 1,2-Diacyl-sn-glycerol 3-diphosphate

91811. R88998
   Phosphatidate + alpha-D-Glucose 3-phosphate <=> D-Glucose + 1,2-Diacyl-sn-glycerol 3-diphosphate

91812. R89000
   Phosphatidate + 6-Phospho-beta-D-galactoside <=> beta-D-Galactoside + 1,2-Diacyl-sn-glycerol 3-diphosphate

91813. R89001
   Phosphatidate + Adenosine 2',5'-bisphosphate <=> AMP + 1,2-Diacyl-sn-glycerol 3-diphosphate

91814. R89002
   Phosphatidate + Adenosine 2',5'-bisphosphate <=> Adenosine 2'-phosphate + 1,2-Diacyl-sn-glycerol 3-diphosphate

91815. R89003
   Phosphatidate + 5-Fluorodeoxyuridine monophosphate <=> 5-Fluorodeoxyuridine + 1,2-Diacyl-sn-glycerol 3-diphosphate

91816. R89005
   Phosphatidate + Phosphatidylglycerophosphate <=> Phosphatidylglycerol + 1,2-Diacyl-sn-glycerol 3-diphosphate

91817. R89006
   Phosphatidate + 1-Alkyl-sn-glycero-3-phosphate <=> 1-Alkyl-sn-glycerol + 1,2-Diacyl-sn-glycerol 3-diphosphate

91818. R89008
   Phosphatidate + 2-Deoxystreptamine 4-phosphate <=> 2-Deoxystreptamine + 1,2-Diacyl-sn-glycerol 3-diphosphate

91819. R89009
   Phosphatidate + 7-Methylguanosine 5'-phosphate <=> 1,2-Diacyl-sn-glycerol 3-diphosphate + N7-Methylguanosine

91820. R89010
   Phosphatidate + 2-Deoxy-D-ribose 1,5-bisphosphate <=> 2-Deoxy-D-ribose 1-phosphate + 1,2-Diacyl-sn-glycerol 3-diphosphate

91821. R89011
   Phosphatidate + S-Methyl-5-thio-D-ribose 1-phosphate <=> 5-Methylthio-D-ribose + 1,2-Diacyl-sn-glycerol 3-diphosphate

91822. R89012
   Phosphatidate + Dihydrostreptomycin 3''-phosphate <=> Dihydrostreptomycin + 1,2-Diacyl-sn-glycerol 3-diphosphate

91823. R89013
   Phosphatidate + S-Methyl-3-phospho-1-thio-D-glycerate <=> S-Methyl-1-thio-D-glycerate + 1,2-Diacyl-sn-glycerol 3-diphosphate

91824. R89016
   Phosphatidate + Dihydroneopterin phosphate <=> 2-Amino-4-hydroxy-6-(D-erythro-1,2,3-trihydroxypropyl)-7,8-dihydropteridine + 1,2-Diacyl-sn-glycerol 3-diphosphate

91825. R89019
   Phosphatidate + 1-Phosphatidyl-D-myo-inositol 4,5-bisphosphate <=> 1-Phosphatidyl-1D-myo-inositol 3-phosphate + 1,2-Diacyl-sn-glycerol 3-diphosphate

91826. R89020
   Phosphatidate + 2-(alpha-D-Galactosyl)-sn-glycerol 3-phosphate <=> 2-(beta-D-Glucosyl)-sn-glycerol + 1,2-Diacyl-sn-glycerol 3-diphosphate

91827. R89021
   Phosphatidate + 3'-Deoxydihydrostreptomycin 6,3''-bis-phosphate <=> 3'-Deoxydihydrostreptomycin 6-phosphate + 1,2-Diacyl-sn-glycerol 3-diphosphate

91828. R87148
   dTMP + 3'-Deoxydihydrostreptomycin 6,3''-bis-phosphate <=> dTDP + 3'-Deoxydihydrostreptomycin 6-phosphate

91829. R87154
   dTMP + 3'-Deoxydihydrostreptomycin 3'alpha,6-bisphosphate <=> dTDP + 3'-Deoxydihydrostreptomycin 6-phosphate

91830. R87270
   dUMP + 3'-Deoxydihydrostreptomycin 6-phosphate <=> Deoxyuridine + 3'-Deoxydihydrostreptomycin 3'alpha,6-bisphosphate

91831. R87985
   Thiamine + 3'-Deoxydihydrostreptomycin 3'alpha,6-bisphosphate <=> Thiamin monophosphate + 3'-Deoxydihydrostreptomycin 6-phosphate

91832. R87979
   Thiamine + 3'-Deoxydihydrostreptomycin 6,3''-bis-phosphate <=> Thiamin monophosphate + 3'-Deoxydihydrostreptomycin 6-phosphate

91833. R88173
   Xylitol + 3'-Deoxydihydrostreptomycin 6,3''-bis-phosphate <=> D-Ribitol 5-phosphate + 3'-Deoxydihydrostreptomycin 6-phosphate

91834. R88179
   Xylitol + 3'-Deoxydihydrostreptomycin 3'alpha,6-bisphosphate <=> D-Ribitol 5-phosphate + 3'-Deoxydihydrostreptomycin 6-phosphate

91835. R88568
   Mannitol + 3'-Deoxydihydrostreptomycin 6-phosphate <=> D-Mannitol 1-phosphate + 3'-Deoxydihydrostreptomycin

91836. R88676
   Mannitol + 3'-Deoxydihydrostreptomycin 3''-phosphate <=> D-Mannitol 1-phosphate + 3'-Deoxydihydrostreptomycin

91837. R89023
   Phosphatidate + 3'-Deoxydihydrostreptomycin 3''-phosphate <=> 3'-Deoxydihydrostreptomycin + 1,2-Diacyl-sn-glycerol 3-diphosphate

91838. R89022
   Phosphatidate + 3'-Deoxydihydrostreptomycin 6,3''-bis-phosphate <=> 3'-Deoxydihydrostreptomycin 3''-phosphate + 1,2-Diacyl-sn-glycerol 3-diphosphate

91839. R89025
   Phosphatidate + 1-(5'-Phosphoribosyl)-5-amino-4-imidazolecarboxamide <=> Acadesine + 1,2-Diacyl-sn-glycerol 3-diphosphate

91840. R89027
   Phosphatidate + alpha-D-Galactosyl-(1,1')-sn-glycerol 3-phosphate <=> 3-beta-D-Galactosyl-sn-glycerol + 1,2-Diacyl-sn-glycerol 3-diphosphate

91841. R89028
   Phosphatidate + 3'-Deoxydihydrostreptomycin 3'alpha,6-bisphosphate <=> 3'-Deoxydihydrostreptomycin 6-phosphate + 1,2-Diacyl-sn-glycerol 3-diphosphate

91842. R88674
   Mannitol + 3'-Deoxydihydrostreptomycin 6,3''-bis-phosphate <=> D-Mannitol 1-phosphate + 3'-Deoxydihydrostreptomycin 6-phosphate

91843. R88683
   Mannitol + 3'-Deoxydihydrostreptomycin 3'alpha,6-bisphosphate <=> D-Mannitol 1-phosphate + 3'-Deoxydihydrostreptomycin 6-phosphate

91844. R89160
   (R)-Mevalonate + 3'-Deoxydihydrostreptomycin 6-phosphate <=> (R)-5-Phosphomevalonate + 3'-Deoxydihydrostreptomycin

91845. R89245
   (R)-Mevalonate + 3'-Deoxydihydrostreptomycin 3''-phosphate <=> (R)-5-Phosphomevalonate + 3'-Deoxydihydrostreptomycin

91846. R89633
   Double-stranded DNA + 3'-Deoxydihydrostreptomycin 3''-phosphate <=> DNA + 5'-Phospho-DNA + 3'-Deoxydihydrostreptomycin

91847. R89574
   Double-stranded DNA + ADPribose 2'-phosphate <=> DNA + ADP-ribose + 5'-Phospho-DNA

91848. R89577
   Double-stranded DNA + Cytidine 2'-phosphate <=> DNA + Cytidine + 5'-Phospho-DNA

91849. R89580
   Double-stranded DNA + 1-Phospho-alpha-D-galacturonate <=> DNA + D-Glucuronate + 5'-Phospho-DNA

91850. R89583
   Double-stranded DNA + Shikimate 3-phosphate <=> DNA + Shikimate + 5'-Phospho-DNA

91851. R89585
   Double-stranded DNA + (6S)-6beta-Hydroxy-1,4,5,6-tetrahydronicotinamide-adenine dinucleotide phosphate <=> DNA + 5'-Phospho-DNA + (6S)-6beta-Hydroxy-1,4,5,6-tetrahydronicotinamide-adenine dinucleotide

91852. R89586
   Double-stranded DNA + 2,3,2'3'-Tetrakis(3-hydroxytetradecanoyl)-D-glucosaminyl-1,6-beta-D-glucosamine 1,4'-bisphosphate <=> DNA + 5'-Phospho-DNA + Lipid A disaccharide

91853. R89588
   Double-stranded DNA + Kanamycin A 3'-phosphate <=> DNA + Kanamycin A + 5'-Phospho-DNA

91854. R88616
   Mannitol + Kanamycin A 3'-phosphate <=> D-Mannitol 1-phosphate + Kanamycin A

91855. R89197
   (R)-Mevalonate + Kanamycin A 3'-phosphate <=> (R)-5-Phosphomevalonate + Kanamycin A

91856. R90104
   trans,trans-Farnesyl diphosphate + Kanamycin A 3'-phosphate <=> Kanamycin A + Farnesyl triphosphate

91857. R90342
   NDP + Kanamycin A 3'-phosphate <=> Nucleoside triphosphate + Kanamycin A

91858. R90665
   Cytidine + Kanamycin A 3'-phosphate <=> CMP + Kanamycin A

91859. R91169
   Erythritol + Kanamycin A 3'-phosphate <=> Kanamycin A + D-Erythritol 4-phosphate

91860. R91364
   (R)-Pantoate + Kanamycin A 3'-phosphate <=> Kanamycin A + (R)-4-Phosphopantoate

91861. R91509
   Deoxyuridine + Kanamycin A 3'-phosphate <=> dUMP + Kanamycin A

91862. R91670
   Pyridoxamine + Kanamycin A 3'-phosphate <=> Pyridoxamine phosphate + Kanamycin A

91863. R91822
   Deoxyadenosine + Kanamycin A 3'-phosphate <=> dAMP + Kanamycin A

91864. R91980
   D-Glyceraldehyde + Kanamycin A 3'-phosphate <=> D-Glyceraldehyde 3-phosphate + Kanamycin A

91865. R91957
   D-Glyceraldehyde + Dihydrostreptomycin 6,3''-bis-phosphate <=> D-Glyceraldehyde 3-phosphate + Dihydrostreptomycin 3''-phosphate

91866. R91958
   D-Glyceraldehyde + N-Acetyl-D-glucosamine 1,6-bisphosphate <=> D-Glyceraldehyde 3-phosphate + N-Acetyl-D-glucosamine 6-phosphate

91867. R91959
   D-Glyceraldehyde + N-Acetyl-D-glucosamine 1,6-bisphosphate <=> D-Glyceraldehyde 3-phosphate + N-Acetyl-D-glucosamine 1-phosphate

91868. R91960
   D-Glyceraldehyde + L-Fucose 1-phosphate <=> D-Glyceraldehyde 3-phosphate + L-Rhamnose

91869. R91961
   D-Glyceraldehyde + Maltose 6'-phosphate <=> D-Glyceraldehyde 3-phosphate + Cellobiose

91870. R91962
   D-Glyceraldehyde + Uridine 2'-phosphate <=> D-Glyceraldehyde 3-phosphate + Uridine

91871. R91963
   D-Glyceraldehyde + 1-(5-Phosphoribosyl)imidazole-4-acetate <=> D-Glyceraldehyde 3-phosphate + (1-Ribosylimidazole)-4-acetate

91872. R91964
   D-Glyceraldehyde + 3-Phosphonooxypyruvate <=> D-Glyceraldehyde 3-phosphate + Hydroxypyruvate

91873. R91965
   D-Glyceraldehyde + ADPribose 2'-phosphate <=> D-Glyceraldehyde 3-phosphate + ADP-ribose

91874. R91966
   D-Glyceraldehyde + 5'-Phospho-DNA <=> DNA + D-Glyceraldehyde 3-phosphate

91875. R91967
   D-Glyceraldehyde + N-Glycolyl-D-mannosamine 6-phosphate <=> D-Glyceraldehyde 3-phosphate + N-Glycolyl-D-glucosamine

91876. R91968
   D-Glyceraldehyde + Ceramide 1-phosphate <=> D-Glyceraldehyde 3-phosphate + N-Acylsphingosine

91877. R91969
   D-Glyceraldehyde + Cytidine 2'-phosphate <=> D-Glyceraldehyde 3-phosphate + Cytidine

91878. R91972
   D-Glyceraldehyde + 1-Phospho-alpha-D-galacturonate <=> D-Glyceraldehyde 3-phosphate + D-Glucuronate

91879. R91975
   D-Glyceraldehyde + Shikimate 3-phosphate <=> D-Glyceraldehyde 3-phosphate + Shikimate

91880. R91976
   D-Glyceraldehyde + Streptamine phosphate <=> D-Glyceraldehyde 3-phosphate + Streptamine

91881. R91977
   D-Glyceraldehyde + (6S)-6beta-Hydroxy-1,4,5,6-tetrahydronicotinamide-adenine dinucleotide phosphate <=> D-Glyceraldehyde 3-phosphate + (6S)-6beta-Hydroxy-1,4,5,6-tetrahydronicotinamide-adenine dinucleotide

91882. R91978
   D-Glyceraldehyde + 2,3,2'3'-Tetrakis(3-hydroxytetradecanoyl)-D-glucosaminyl-1,6-beta-D-glucosamine 1,4'-bisphosphate <=> D-Glyceraldehyde 3-phosphate + Lipid A disaccharide

91883. R91979
   D-Glyceraldehyde + Aldohexose 6-phosphate <=> D-Glyceraldehyde 3-phosphate + Galactose

91884. R91981
   D-Glyceraldehyde + 3-Phospho-D-erythronate <=> D-Glyceraldehyde 3-phosphate + Threonate

91885. R91984
   D-Glyceraldehyde + 4-Phospho-D-erythronate <=> D-Glyceraldehyde 3-phosphate + Threonate

91886. R91985
   D-Glyceraldehyde + Erythrulose 1-phosphate <=> D-Glyceraldehyde 3-phosphate + D-Erythrulose

91887. R91986
   D-Glyceraldehyde + Nucleoside 2'-phosphate <=> D-Glyceraldehyde 3-phosphate + Nucleoside

91888. R91987
   D-Glyceraldehyde + Streptamine 4-phosphate <=> D-Glyceraldehyde 3-phosphate + Streptamine

91889. R91988
   D-Glyceraldehyde + 3'-Phosphopolynucleotide <=> tRNA + D-Glyceraldehyde 3-phosphate

91890. R91989
   D-Glyceraldehyde + D-Erythritol 4-phosphate <=> D-Glyceraldehyde 3-phosphate + Erythritol

91891. R91990
   D-Glyceraldehyde + Deoxy-5-methylcytidylate <=> D-Glyceraldehyde 3-phosphate + 5-Methyl-2'-deoxycytidine

91892. R91991
   D-Glyceraldehyde + Pyrimidine 5'-nucleotide <=> D-Glyceraldehyde 3-phosphate + Pyrimidine nucleoside

91893. R91992
   D-Glyceraldehyde + 2'-Phosphoadenylylsulfate <=> D-Glyceraldehyde 3-phosphate + Adenylyl sulfate

91894. R91993
   D-Glyceraldehyde + D-Erythrulose 4-phosphate <=> D-Glyceraldehyde 3-phosphate + D-Erythrulose

91895. R91994
   D-Glyceraldehyde + 3-(ADP)-2-phosphoglycerate <=> D-Glyceraldehyde 3-phosphate + 3-(ADP)-glycerate

91896. R91995
   D-Glyceraldehyde + O-Alkylglycerone phosphate <=> D-Glyceraldehyde 3-phosphate + O-Alkylglycerone

91897. R91996
   D-Glyceraldehyde + Streptomycin 3''-phosphate <=> D-Glyceraldehyde 3-phosphate + Streptomycin

91898. R91997
   D-Glyceraldehyde + alpha-D-Xylose 1-phosphate <=> D-Glyceraldehyde 3-phosphate + D-Xylose

91899. R91998
   D-Glyceraldehyde + D-Galactosamine 1-phosphate <=> D-Glyceraldehyde 3-phosphate + D-Glucosamine

91900. R91999
   D-Glyceraldehyde + Oleandomycin 2'-O-phosphate <=> D-Glyceraldehyde 3-phosphate + Oleandomycin

91901. R92000
   D-Glyceraldehyde + alpha-D-Glucose 3-phosphate <=> D-Glucose + D-Glyceraldehyde 3-phosphate

91902. R92001
   D-Glyceraldehyde + 2-Deoxystreptamine phospahte <=> D-Glyceraldehyde 3-phosphate + 2-Deoxystreptamine

91903. R92002
   D-Glyceraldehyde + 6-Phospho-beta-D-galactoside <=> D-Glyceraldehyde 3-phosphate + beta-D-Galactoside

91904. R92003
   D-Glyceraldehyde + Adenosine 2',5'-bisphosphate <=> AMP + D-Glyceraldehyde 3-phosphate

91905. R92004
   D-Glyceraldehyde + Adenosine 2',5'-bisphosphate <=> D-Glyceraldehyde 3-phosphate + Adenosine 2'-phosphate

91906. R92005
   D-Glyceraldehyde + 5-Fluorodeoxyuridine monophosphate <=> D-Glyceraldehyde 3-phosphate + 5-Fluorodeoxyuridine

91907. R92007
   D-Glyceraldehyde + Phosphatidylglycerophosphate <=> D-Glyceraldehyde 3-phosphate + Phosphatidylglycerol

91908. R92008
   D-Glyceraldehyde + 1-Alkyl-sn-glycero-3-phosphate <=> D-Glyceraldehyde 3-phosphate + 1-Alkyl-sn-glycerol

91909. R92009
   D-Glyceraldehyde + 2-Acyl-sn-glycerol 3-phosphate <=> D-Glyceraldehyde 3-phosphate + 2-Acylglycerol

91910. R92010
   D-Glyceraldehyde + 2-Deoxystreptamine 4-phosphate <=> D-Glyceraldehyde 3-phosphate + 2-Deoxystreptamine

91911. R92011
   D-Glyceraldehyde + 7-Methylguanosine 5'-phosphate <=> D-Glyceraldehyde 3-phosphate + N7-Methylguanosine

91912. R92012
   D-Glyceraldehyde + 2-Deoxy-D-ribose 1,5-bisphosphate <=> D-Glyceraldehyde 3-phosphate + 2-Deoxy-D-ribose 1-phosphate

91913. R92013
   D-Glyceraldehyde + S-Methyl-5-thio-D-ribose 1-phosphate <=> D-Glyceraldehyde 3-phosphate + 5-Methylthio-D-ribose

91914. R92014
   D-Glyceraldehyde + Dihydrostreptomycin 3''-phosphate <=> D-Glyceraldehyde 3-phosphate + Dihydrostreptomycin

91915. R92015
   D-Glyceraldehyde + S-Methyl-3-phospho-1-thio-D-glycerate <=> D-Glyceraldehyde 3-phosphate + S-Methyl-1-thio-D-glycerate

91916. R92017
   D-Glyceraldehyde + 1D-myo-Inositol 1,3,4,6-tetrakisphosphate <=> D-Glyceraldehyde 3-phosphate + 1D-myo-Inositol 1,3,4-trisphosphate

91917. R90141
   trans,trans-Farnesyl diphosphate + 1D-myo-Inositol 1,3,4,6-tetrakisphosphate <=> 1D-myo-Inositol 1,3,4-trisphosphate + Farnesyl triphosphate

91918. R90294
   NDP + 1D-myo-Inositol 3,4,5,6-tetrakisphosphate <=> Nucleoside triphosphate + 1D-myo-Inositol 1,3,4-trisphosphate

91919. R90308
   NDP + 1D-myo-Inositol 1,3,4,5-tetrakisphosphate <=> Nucleoside triphosphate + 1D-myo-Inositol 1,3,4-trisphosphate

91920. R90313
   NDP + 1D-myo-Inositol 1,3,4-trisphosphate <=> Nucleoside triphosphate + D-myo-Inositol 1,3-bisphosphate

91921. R90259
   NDP + D-Mannitol 1-phosphate <=> Nucleoside triphosphate + Mannitol

91922. R90261
   NDP + 3'-UMP <=> Nucleoside triphosphate + Uridine

91923. R90266
   NDP + Nicotinate D-ribonucleotide <=> Nucleoside triphosphate + Nicotinate D-ribonucleoside

91924. R90267
   NDP + Sucrose 6'-phosphate <=> Sucrose + Nucleoside triphosphate

91925. R90268
   NDP + L-Fuculose 1-phosphate <=> Nucleoside triphosphate + L-Rhamnulose

91926. R90269
   NDP + L-Histidinol phosphate <=> Nucleoside triphosphate + L-Histidinol

91927. R90270
   NDP + O-Phospho-L-homoserine <=> Nucleoside triphosphate + L-Homoserine

91928. R90271
   NDP + D-Arabinose 5-phosphate <=> Nucleoside triphosphate + L-Arabinose

91929. R90272
   NDP + Sphinganine 1-phosphate <=> Nucleoside triphosphate + Sphinganine

91930. R90273
   NDP + Streptidine 6-phosphate <=> Nucleoside triphosphate + Streptidine

91931. R90274
   NDP + Streptomycin 6-phosphate <=> Nucleoside triphosphate + Streptomycin

91932. R90276
   NDP + D-Ribose 1,5-bisphosphate <=> Nucleoside triphosphate + alpha-D-Ribose 1-phosphate

91933. R90277
   NDP + 1-Guanidino-1-deoxy-scyllo-inositol 4-phosphate <=> Nucleoside triphosphate + 1-Guanidino-1-deoxy-scyllo-inositol

91934. R90279
   NDP + Dihydrostreptomycin 6-phosphate <=> Nucleoside triphosphate + Dihydrostreptomycin

91935. R90280
   NDP + alpha-D-Glucose 1,6-bisphosphate <=> D-Glucose 6-phosphate + Nucleoside triphosphate

91936. R90282
   NDP + O-Phospho-L-serine <=> L-Serine + Nucleoside triphosphate

91937. R90283
   NDP + 2,3-Bisphospho-D-glycerate <=> 3-Phospho-D-glycerate + Nucleoside triphosphate

91938. R88539
   Mannitol + 2,3-Bisphospho-D-glycerate <=> 3-Phospho-D-glycerate + D-Mannitol 1-phosphate

91939. R88761
   Mannitol + 2-(alpha-D-Mannosyl)-3-phosphoglycerate <=> 3-Phospho-D-glycerate + Melibiitol

91940. R89135
   (R)-Mevalonate + 2,3-Bisphospho-D-glycerate <=> 3-Phospho-D-glycerate + (R)-5-Phosphomevalonate

91941. R89464
   Polysaccharide + 2-(alpha-D-Mannosyl)-3-phosphoglycerate <=> Glycogen + 3-Phospho-D-glycerate

91942. R89420
   Polysaccharide + 1,2-D-Glucosyl-5-D-(galactosyloxy)-L-lysine-procollagen <=> Glycogen + 5-(D-Galactosyloxy)-L-lysine-procollagen

91943. R89422
   Polysaccharide + D-Galactosyl-(1->3)-beta-D-galactosyl-(1->4)-beta-D-glucosyl-R <=> Glycogen + D-Galactosyl-(1->4)-beta-D-glucosyl-R

91944. R89424
   Polysaccharide + beta-D-Galactosyl-beta-1,4-N-acetyl-D-glucosaminylglycopeptide <=> Glycogen + Glycopeptide

91945. R89426
   Polysaccharide + alpha-D-Galactosyl-1,3-beta-D-galactosyl-1,4-N-acetyl-D-glucosamine <=> Glycogen + N-Acetyllactosamine

91946. R89427
   Polysaccharide + alpha-D-Galactosyl-1,3-beta-D-galactosyl-1,4-N-acetyl-D-glucosaminyl-R <=> Glycogen + beta-D-Galactosyl-(1->4)-beta-N-acetyl-D-glucosaminyl-R

91947. R89428
   Polysaccharide + alpha-D-Galactosyl-(1,3)-[alpha-L-fucosyl-(1,2)]-D-galactoside <=> Glycogen + alpha-L-Fucosyl-1,2-beta-D-galactoside

91948. R89429
   Polysaccharide + Gal-alpha1->3(Fuc-alpha1->2)Gal-beta1->3GlcNAc-beta1->3LacCer <=> Glycogen + Fuc-alpha1->2Gal-beta1->3GlcNAc-beta1->3Gal-beta1->4Glc-beta1-1'Cer

91949. R89430
   Polysaccharide + alpha-D-Mannosyl-beta-D-mannosyl-diacetylchitobiosyldiphosphodolichol <=> Glycogen + alpha-D-Mannosylchitobiosyldiphosphodolichol

91950. R89431
   Polysaccharide + Umbelliferose <=> Sucrose + Glycogen

91951. R89432
   Polysaccharide + Trigalactosyl-diacylglycerol <=> Glycogen + Digalactosyl-diacylglycerol

91952. R89433
   Polysaccharide + Deoxyloganin <=> Glycogen + 7-Deoxyloganetin

91953. R87733
   Zeatin + Deoxyloganin <=> O-beta-D-Glucosylzeatin + 7-Deoxyloganetin

91954. R88710
   Mannitol + Deoxyloganin <=> Melibiitol + 7-Deoxyloganetin

91955. R90973
   Raffinose + Deoxyloganin <=> Stachyose + 7-Deoxyloganetin

91956. R90854
   Raffinose + Galactomannan <=> Isomaltose + Stachyose

91957. R90857
   Raffinose + O-D-Mannosylprotein <=> Tropomyosin + Stachyose

91958. R90861
   Raffinose + Nigerose <=> D-Glucose + Stachyose

91959. R90863
   Raffinose + Glucomannan <=> Polysaccharide + Stachyose

91960. R90865
   Raffinose + Glucosylated DNA <=> DNA + Stachyose

91961. R90867
   Raffinose + Thevetin A <=> Stachyose + Boivinide A

91962. R90869
   Raffinose + Cellotetraose <=> Polysaccharide + Stachyose

91963. R90875
   Raffinose + Maltohexaose <=> Stachyose + Cellopentaose

91964. R90877
   Raffinose + Glucomannan longer by one mannose unit <=> Stachyose + Glucomannan

91965. R90880
   Raffinose + 13-beta-D-Glucosyloxydocosanoate <=> Stachyose + 13-Hydroxydocosanoic acid

91966. R90886
   Raffinose + tRNA(Asp)-O-5''-beta-D-mannosylqueuosine <=> Stachyose + tRNA(Asp)-queuosine

91967. R90888
   Raffinose + 1,3-beta-D-Galactosyl-N-acetyl-D-glucosaminyl-1,3-beta-D-galactosyl-1,4-D-glucosylceramide <=> Stachyose + N-Acetyl-beta-D-glucosaminyl-(1->3)-beta-D-galactosyl-(1->4)-beta-D-glucosyl-(1<->1)-ceramide

91968. R90890
   Raffinose + D-Galactosyl-N-acetyl-D-galactosaminyl-(N-acetylneuraminyl)-D-galactosyl-D-glucosylceramide <=> Stachyose + N-Acetyl-D-galactosaminyl-(N-acetylneuraminyl)-D-galactosyl-D-glucosylceramide

91969. R90892
   Raffinose + (1->6)-beta-D-Galactosylgalactogen <=> Stachyose + Galactogen

91970. R90894
   Raffinose + alpha-D-Mannosyl-1,6-(N-acetyl-beta-D-glucosaminyl-1,2-alpha-D-mannosyl-1,3)-beta-D-mannosyl-R <=> Stachyose + N-Acetyl-beta-D-glucosaminyl-1,2-alpha-D-mannosyl-1,3-(R1)-beta-D-mannosyl-R2

91971. R90896
   Raffinose + beta-D-Galactosyl-(1->4)-N-acetyl-beta-D-glucosaminyl-(1->3)-beta-D-galactosyl-(1->4)-beta-D-glucosyl-(1<->1)-ceramide <=> Stachyose + N-Acetyl-beta-D-glucosaminyl-(1->3)-beta-D-galactosyl-(1->4)-beta-D-glucosyl-(1<->1)-ceramide

91972. R90898
   Raffinose + 6-alpha-Maltosylglucose <=> Isomaltose + Stachyose

91973. R90900
   Raffinose + 3-alpha(S)-Strictosidine <=> Stachyose + Strictosidine aglycone

91974. R90904
   Raffinose + D-Glucosyldihydrosphingosine <=> Sphinganine + Stachyose

91975. R90906
   Raffinose + D-Galactosyl-(1->4)-beta-D-glucosyl-R <=> beta-D-Galactoside + Stachyose

91976. R90908
   Raffinose + GA1 <=> Stachyose + GA2

91977. R90910
   Raffinose + (-)-Menthyl O-beta-D-glucoside <=> (-)-Menthol + Stachyose

91978. R90912
   Isolychnose <=> Stachyose

91979. R90913
   Raffinose + Isolychnose <=> Stachyose + Melezitose

91980. R90920
   Raffinose + beta-D-Glucosylpoly(ribitol phosphate) <=> Poly(ribitol phosphate) + Stachyose

91981. R90922
   Raffinose + alpha-D-Glucosylpoly(glycerol phosphate) <=> Stachyose + (Glycerophosphate)n

91982. R90924
   Raffinose + alpha-D-Mannosyl-1,3-(R1)-beta-D-mannosyl-R2 <=> beta-D-Galactoside + Stachyose

91983. R90926
   Raffinose + alpha-D-Mannosylchitobiosyldiphosphodolichol <=> Stachyose + N,N'-Diacetylchitobiosyldiphosphodolichol

91984. R90928
   Raffinose + 2-(alpha-D-Galactosyl)-sn-glycerol 3-phosphate <=> sn-Glycerol 3-phosphate + Stachyose

91985. R90930
   Raffinose + 1,3-beta-D-Galactosyl-N-acetyl-D-glucosaminyl-R <=> Stachyose + N-Acetyl-beta-D-glucosaminide

91986. R90932
   Raffinose + alpha-Galactosyl-(1-6)-alpha-galactosyl-(1-6)-alpha-galactosyl-(1-6)-alpha-galactosyl-(1-6)-alpha-glucosyl-(1-2)-beta-fructose <=> Stachyose + Verbascose

91987. R90934
   Raffinose + 5-O-(Indol-3-ylacetyl-myo-inositol) D-galactoside <=> Stachyose + Indole-3-acetyl-myo-inositol

91988. R90937
   Raffinose + 1-(beta-D-Galactosyl)-2-(2-hydroxyacyl)sphingosine <=> Stachyose + 2-(2-Hydroxyacyl)sphingosine

91989. R90941
   Raffinose + 1,2-D-Glucosyl-5-D-(galactosyloxy)-L-lysine-procollagen <=> Stachyose + 5-(D-Galactosyloxy)-L-lysine-procollagen

91990. R90943
   Raffinose + 1,6-alpha-D-Mannosyl-1,6-alpha-D-mannosyloligosaccharide <=> Stachyose + 1,6-alpha-D-Mannosyloligosaccharide